Cyanoamino acid metabolism - Shinella sp. XGS7
KEGG pathway shin00460
Organism: Shinella sp. XGS7 (Prokaryotes > Bacteria > Alphaproteobacteria > Shinella)
Derived from the reference map by orthology, which does not show that the pathway is active here.
Only part of this genome's gene assignments is listed here.
Class: Metabolism > Metabolism of other amino acids

Reactions:
- 3-Cyano-L-alanine => gamma-Glutamyl-beta-cyanoalanine. 3-Cyano-L-alanine + L-Glutamate <=> gamma-Glutamyl-beta-cyanoalanine + H2O (R03970, EC 2.3.2.2). Catalysed by gamma-glutamyltranspeptidase / glutathione hydrolase: ggt (LHJ69_11320).
- 3-Aminopropiononitrile => gamma-Glutamyl-beta-aminopropiononitrile. 3-Aminopropiononitrile + L-Glutamate <=> gamma-Glutamyl-beta-aminopropiononitrile + H2O (R03971, EC 2.3.2.2). Catalysed by gamma-glutamyltranspeptidase / glutathione hydrolase: ggt.
- Glycine <=> L-Serine. 5,10-Methylenetetrahydrofolate + Glycine + H2O <=> Tetrahydrofolate + L-Serine (R00945, EC 2.1.2.1). Catalysed by glycine hydroxymethyltransferase: LHJ69_16590.
